A KEGG organism pathway
Organism: Trichlorobacter ammonificans (Prokaryotes > Bacteria > Thermodesulfobacteriota > Trichlorobacter) (part 3 of 6)
Genes are placed on KEGG's reference pathway by orthology. The organism may not use every step.

[Reaction sequence 38]
10. 1-(5'-Phosphoribosyl)-5-amino-4-imidazolecarboxamide <=> 1-(5'-Phosphoribosyl)-5-formamido-4-imidazolecarboxamide. 10-Formyltetrahydrofolate + 1-(5'-Phosphoribosyl)-5-amino-4-imidazolecarboxamide <=> Tetrahydrofolate + 1-(5'-Phosphoribosyl)-5-formamido-4-imidazolecarboxamide (R04560, EC 2.1.2.3). Catalysed by phosphoribosylaminoimidazolecarboxamide formyltransferase / IMP cyclohydrolase: purH (GEAMG1_2193).
11. 1-(5'-Phosphoribosyl)-5-formamido-4-imidazolecarboxamide <=> IMP. IMP + H2O <=> 1-(5'-Phosphoribosyl)-5-formamido-4-imidazolecarboxamide (R01127, EC 3.5.4.10). Catalysed by phosphoribosylaminoimidazolecarboxamide formyltransferase / IMP cyclohydrolase: purH.

[Reaction sequence 39 (genes listed for only part of it)]
1. Uroporphyrinogen III <=> Precorrin 2. 2 S-Adenosyl-L-methionine + Uroporphyrinogen III <=> 2 S-Adenosyl-L-homocysteine + Precorrin 2 (R03194, EC 2.1.1.107). Catalysed by uroporphyrinogen III methyltransferase / synthase: GEAMG1_2534.
2. Precorrin 2 <=> Sirohydrochlorin. Precorrin 2 + NAD+ <=> Sirohydrochlorin + NADH + H+ (R03947, EC 1.3.1.76). Catalysed by precorrin-2 dehydrogenase: cysG (GEAMG1_2540).
3. Sirohydrochlorin <=> Cobalt-sirohydrochlorin. Reaction R05807. No gene is listed for this step.
4. Cobalt-sirohydrochlorin <=> Cobalt-factor III. Cobalt-sirohydrochlorin + S-Adenosyl-L-methionine <=> Cobalt-factor III + S-Adenosyl-L-homocysteine (R05808, EC 2.1.1.151). Catalysed by precorrin-2/cobalt-factor-2 C20-methyltransferase: GEAMG1_0334.
5. Cobalt-factor III <=> Cobalt-precorrin 4. Reaction R11580. No gene is listed for this step.
6. Cobalt-precorrin 4 <=> Cobalt-precorrin 5A. Cobalt-precorrin 4 + S-Adenosyl-L-methionine <=> Cobalt-precorrin 5A + S-Adenosyl-L-homocysteine (R05810, EC 2.1.1.271). Catalysed by precorrin-4/cobalt-precorrin-4 C11-methyltransferase: cbiF (GEAMG1_0452).
7. Cobalt-precorrin 5A <=> Cobalt-precorrin 5B. Cobalt-precorrin 5A + H2O <=> Cobalt-precorrin 5B + Acetaldehyde (R07772, EC 3.7.1.12). Catalysed by cobalt-precorrin 5A hydrolase: GEAMG1_0451.
8. Cobalt-precorrin 5B <=> Cobalt-precorrin 6. Cobalt-precorrin 5B + S-Adenosyl-L-methionine <=> Cobalt-precorrin 6 + S-Adenosyl-L-homocysteine (R07773, EC 2.1.1.195). Catalysed by cobalt-precorrin-5B (C1)-methyltransferase: cbiD (GEAMG1_2227).
9. Cobalt-precorrin 6 <=> Cobalt-dihydro-precorrin 6. Reaction R05812. No gene is listed for this step.
10. Cobalt-dihydro-precorrin 6 <=> Cobalt-precorrin 7. Cobalt-dihydro-precorrin 6 + S-Adenosyl-L-methionine <=> Cobalt-precorrin 7 + S-Adenosyl-L-homocysteine + CO2 (R07774, EC 2.1.1.196). Catalysed by precorrin-6B C5,15-methyltransferase / cobalt-precorrin-6B C5,C15-methyltransferase: cbiET (GEAMG1_0335).
11. Cobalt-precorrin 7 <=> Cobalt-precorrin 8. Cobalt-precorrin 7 + S-Adenosyl-L-methionine <=> Cobalt-precorrin 8 + S-Adenosyl-L-homocysteine (R07775, EC 2.1.1.289). Catalysed by precorrin-6B C5,15-methyltransferase / cobalt-precorrin-6B C5,C15-methyltransferase: cbiET.
12. Cobalt-precorrin 8 <=> Cobyrinate (R05814, EC 5.4.99.60). Catalysed by precorrin-8X/cobalt-precorrin-8 methylmutase: cbiC (GEAMG1_0464).
13. Cobyrinate <=> Cob(II)yrinate a,c diamide. Cobyrinate + 2 L-Glutamine + 2 ATP + 2 H2O <=> Cob(II)yrinate a,c diamide + 2 L-Glutamate + 2 ADP + 2 Orthophosphate (R05815, EC 6.3.5.11). Catalysed by cobyrinic acid a,c-diamide synthase: cbiA (GEAMG1_1925).

[Reaction sequence 40 (genes listed for only part of it)]
1. 5-Phospho-alpha-D-ribose 1-diphosphate <=> 1-(5-Phospho-D-ribosyl)-ATP. 1-(5-Phospho-D-ribosyl)-ATP + Diphosphate <=> ATP + 5-Phospho-alpha-D-ribose 1-diphosphate (R01071, EC 2.4.2.17). Catalysed by ATP phosphoribosyltransferase: hisG (GEAMG1_0737), hisG (GEAMG1_2214); ATP phosphoribosyltransferase regulatory subunit: hisZ (GEAMG1_2787).
2. 1-(5-Phospho-D-ribosyl)-ATP <=> Phosphoribosyl-AMP. 1-(5-Phospho-D-ribosyl)-ATP + H2O <=> Phosphoribosyl-AMP + Diphosphate (R04035, EC 3.6.1.31). Catalysed by phosphoribosyl-ATP pyrophosphohydrolase: hisE (GEAMG1_2006).
3. Phosphoribosyl-AMP <=> 5-(5-Phospho-D-ribosylaminoformimino)-1-(5-phosphoribosyl)-imidazole-4-carboxamide. Phosphoribosyl-AMP + H2O <=> 5-(5-Phospho-D-ribosylaminoformimino)-1-(5-phosphoribosyl)-imidazole-4-carboxamide (R04037, EC 3.5.4.19). Catalysed by phosphoribosyl-AMP cyclohydrolase: hisI (GEAMG1_2215).
4. 5-(5-Phospho-D-ribosylaminoformimino)-1-(5-phosphoribosyl)-imidazole-4-carboxamide <=> N-(5'-Phospho-D-1'-ribulosylformimino)-5-amino-1-(5''-phospho-D-ribosyl)-4-imidazolecarboxamide (R04640, EC 5.3.1.16). Catalysed by phosphoribosylformimino-5-aminoimidazole carboxamide ribotide isomerase: hisA (GEAMG1_2008).
5. N-(5'-Phospho-D-1'-ribulosylformimino)-5-amino-1-(5''-phospho-D-ribosyl)-4-imidazolecarboxamide <=> D-erythro-1-(Imidazol-4-yl)glycerol 3-phosphate. N-(5'-Phospho-D-1'-ribulosylformimino)-5-amino-1-(5''-phospho-D-ribosyl)-4-imidazolecarboxamide + L-Glutamine <=> D-erythro-1-(Imidazol-4-yl)glycerol 3-phosphate + 1-(5'-Phosphoribosyl)-5-amino-4-imidazolecarboxamide + L-Glutamate (R04558, EC 4.3.2.10). Catalysed by imidazole glycerol-phosphate synthase subunit HisF: hisF (GEAMG1_0577), hisF (GEAMG1_2007); imidazole glycerol-phosphate synthase subunit HisH: hisH (GEAMG1_2009).
6. D-erythro-1-(Imidazol-4-yl)glycerol 3-phosphate <=> 3-(Imidazol-4-yl)-2-oxopropyl phosphate. D-erythro-1-(Imidazol-4-yl)glycerol 3-phosphate <=> 3-(Imidazol-4-yl)-2-oxopropyl phosphate + H2O (R03457, EC 4.2.1.19). Catalysed by imidazoleglycerol-phosphate dehydratase: hisB (GEAMG1_0700).
7. 3-(Imidazol-4-yl)-2-oxopropyl phosphate <=> L-Histidinol phosphate. L-Histidinol phosphate + 2-Oxoglutarate <=> 3-(Imidazol-4-yl)-2-oxopropyl phosphate + L-Glutamate (R03243, EC 2.6.1.9). Catalysed by histidinol-phosphate aminotransferase: hisC (GEAMG1_0698).
8. L-Histidinol phosphate <=> L-Histidinol. Reaction R03013. No gene is listed for this step.
9. L-Histidinol <=> L-Histidinal. L-Histidinol + NAD+ <=> L-Histidinal + NADH + H+ (R03012, EC 1.1.1.23). Catalysed by histidinol dehydrogenase: hisD (GEAMG1_0736).
10. L-Histidinal <=> L-Histidine. L-Histidinal + H2O + NAD+ <=> L-Histidine + NADH + H+ (R01163, EC 1.1.1.23). Catalysed by histidinol dehydrogenase: hisD.

[Reaction sequence 41 (genes listed for only part of it)]
1. UDP-N-acetyl-alpha-D-glucosamine <=> UDP-3-O-(3-hydroxytetradecanoyl)-N-acetylglucosamine. (3R)-3-Hydroxytetradecanoyl-[acyl-carrier protein] + UDP-N-acetyl-alpha-D-glucosamine <=> Acyl-carrier protein + UDP-3-O-(3-hydroxytetradecanoyl)-N-acetylglucosamine (R04567, EC 2.3.1.129). Catalysed by UDP-N-acetylglucosamine acyltransferase: lpxA (GEAMG1_0711).
2. UDP-3-O-(3-hydroxytetradecanoyl)-N-acetylglucosamine <=> UDP-3-O-(3-hydroxytetradecanoyl)-D-glucosamine. UDP-3-O-(3-hydroxytetradecanoyl)-N-acetylglucosamine + H2O <=> UDP-3-O-(3-hydroxytetradecanoyl)-D-glucosamine + Acetate (R04587, EC 3.5.1.108). Catalysed by UDP-3-O-[3-hydroxymyristoyl] N-acetylglucosamine deacetylase: lpxC (GEAMG1_1622).
3. UDP-3-O-(3-hydroxytetradecanoyl)-D-glucosamine <=> UDP-2,3-bis(3-hydroxytetradecanoyl)glucosamine. UDP-3-O-(3-hydroxytetradecanoyl)-D-glucosamine + (3R)-3-Hydroxytetradecanoyl-[acyl-carrier protein] <=> UDP-2,3-bis(3-hydroxytetradecanoyl)glucosamine + Acyl-carrier protein (R04550, EC 2.3.1.191). Catalysed by UDP-3-O-[3-hydroxymyristoyl] glucosamine N-acyltransferase: lpxD (GEAMG1_0709).
4. UDP-2,3-bis(3-hydroxytetradecanoyl)glucosamine <=> Lipid X. UDP-2,3-bis(3-hydroxytetradecanoyl)glucosamine + H2O <=> UMP + Lipid X (R04549, EC 3.6.1.54). Catalysed by UDP-2,3-diacylglucosamine hydrolase: GEAMG1_0687.
5. UDP-2,3-bis(3-hydroxytetradecanoyl)glucosamine + Lipid X <=> Lipid A disaccharide. UDP-2,3-bis(3-hydroxytetradecanoyl)glucosamine + Lipid X <=> UDP + Lipid A disaccharide (R04606, EC 2.4.1.182). Catalysed by lipid-A-disaccharide synthase: lpxB (GEAMG1_0714).
6. Lipid A disaccharide <=> 2,3,2'3'-Tetrakis(3-hydroxytetradecanoyl)-D-glucosaminyl-1,6-beta-D-glucosamine 1,4'-bisphosphate. ATP + Lipid A disaccharide <=> ADP + 2,3,2'3'-Tetrakis(3-hydroxytetradecanoyl)-D-glucosaminyl-1,6-beta-D-glucosamine 1,4'-bisphosphate (R04657, EC 2.7.1.130). Catalysed by tetraacyldisaccharide 4'-kinase: lpxK (GEAMG1_0681).
7. 2,3,2'3'-Tetrakis(3-hydroxytetradecanoyl)-D-glucosaminyl-1,6-beta-D-glucosamine 1,4'-bisphosphate <=> 3-Deoxy-D-manno-octulosonyl-lipid IV(A). 2,3,2'3'-Tetrakis(3-hydroxytetradecanoyl)-D-glucosaminyl-1,6-beta-D-glucosamine 1,4'-bisphosphate + CMP-3-deoxy-D-manno-octulosonate <=> 3-Deoxy-D-manno-octulosonyl-lipid IV(A) + CMP (R04658, EC 2.4.99.12). Catalysed by 3-deoxy-D-manno-octulosonic-acid transferase: GEAMG1_0682.
8. 3-Deoxy-D-manno-octulosonyl-lipid IV(A) <=> KDO2-lipid IVA. 3-Deoxy-D-manno-octulosonyl-lipid IV(A) + CMP-3-deoxy-D-manno-octulosonate <=> KDO2-lipid IVA + CMP (R05074, EC 2.4.99.13). Catalysed by 3-deoxy-D-manno-octulosonic-acid transferase: GEAMG1_0682.
9. KDO2-lipid IVA <=> Lauroyl-KDO2-lipid IV(A). Dodecanoyl-[acyl-carrier protein] + KDO2-lipid IVA <=> Lauroyl-KDO2-lipid IV(A) + Acyl-carrier protein (R05146, EC 2.3.1.241). Catalysed by Kdo2-lipid IVA lauroyltransferase/acyltransferase: GEAMG1_0715.
10. Lauroyl-KDO2-lipid IV(A) <=> KDO2-lipid A. Reaction R05075. No gene is listed for this step.

[Reaction sequence 42 (genes listed for only part of it)]
1. L-Glutamate <=> L-Glutamyl-tRNA(Glu). tRNA(Glu) + L-Glutamate + ATP <=> L-Glutamyl-tRNA(Glu) + Diphosphate + AMP (R05578, EC 6.1.1.17). Catalysed by glutamyl-tRNA synthetase: gltX (GEAMG1_0010).
2. L-Glutamyl-tRNA(Glu) <=> (S)-4-Amino-5-oxopentanoate. L-Glutamyl-tRNA(Glu) + NADPH + H+ <=> (S)-4-Amino-5-oxopentanoate + tRNA(Glu) + NADP+ (R04109, EC 1.2.1.70). Catalysed by glutamyl-tRNA reductase: hemA (GEAMG1_2538).
3. (S)-4-Amino-5-oxopentanoate <=> 5-Aminolevulinate. 5-Aminolevulinate <=> (S)-4-Amino-5-oxopentanoate (R02272, EC 5.4.3.8). Catalysed by glutamate-1-semialdehyde 2,1-aminomutase: hemL (GEAMG1_2605).
4. 5-Aminolevulinate <=> Porphobilinogen. 2 5-Aminolevulinate <=> Porphobilinogen + 2 H2O (R00036, EC 4.2.1.24). Catalysed by porphobilinogen synthase: hemB (GEAMG1_0408).
5. Porphobilinogen <=> Hydroxymethylbilane. 4 Porphobilinogen + H2O <=> Hydroxymethylbilane + 4 Ammonia (R00084, EC 2.5.1.61). Catalysed by hydroxymethylbilane synthase: hemC (GEAMG1_2535).
6. Hydroxymethylbilane <=> Uroporphyrinogen III. Hydroxymethylbilane <=> Uroporphyrinogen III + H2O (R03165, EC 4.2.1.75). Catalysed by uroporphyrinogen III methyltransferase / synthase: GEAMG1_2534.
7. Uroporphyrinogen III <=> Coproporphyrinogen III. Uroporphyrinogen III <=> Coproporphyrinogen III + 4 CO2 (R03197, EC 4.1.1.37). Catalysed by uroporphyrinogen decarboxylase: hemE (GEAMG1_2842).
8. Coproporphyrinogen III <=> Protoporphyrinogen IX. Reaction R03220 or R06895. No gene is listed for this step.
9. Protoporphyrinogen IX <=> Protoporphyrin. Protoporphyrinogen IX + 3 Oxygen <=> Protoporphyrin + 3 Hydrogen peroxide (R03222, EC 1.3.3.4). Catalysed by protoporphyrinogen/coproporphyrinogen III oxidase: GEAMG1_2529.
10. Protoporphyrin <=> Heme. Protoporphyrin + Fe2+ <=> Heme + 2 H+ (R00310, EC 4.98.1.1). Catalysed by protoporphyrin/coproporphyrin ferrochelatase: hemH (GEAMG1_0656).

[Reaction sequence 43 (genes listed for only part of it)]
1. GTP <=> 2,5-Diamino-6-(5-phospho-D-ribosylamino)pyrimidin-4(3H)-one. GTP + 4 H2O <=> Formate + 2,5-Diamino-6-(5-phospho-D-ribosylamino)pyrimidin-4(3H)-one + 2 Orthophosphate (R00425, EC 3.5.4.25). Catalysed by 3,4-dihydroxy 2-butanone 4-phosphate synthase / GTP cyclohydrolase II: ribBA (GEAMG1_1416).
2. 2,5-Diamino-6-(5-phospho-D-ribosylamino)pyrimidin-4(3H)-one <=> 5-Amino-6-(5'-phosphoribosylamino)uracil. 2,5-Diamino-6-(5-phospho-D-ribosylamino)pyrimidin-4(3H)-one + H2O <=> 5-Amino-6-(5'-phosphoribosylamino)uracil + Ammonia (R03459, EC 3.5.4.26). Catalysed by diaminohydroxyphosphoribosylaminopyrimidine deaminase / 5-amino-6-(5-phosphoribosylamino)uracil reductase: ribD (GEAMG1_1414).
3. 5-Amino-6-(5'-phosphoribosylamino)uracil <=> 5-Amino-6-(5'-phospho-D-ribitylamino)uracil. 5-Amino-6-(5'-phospho-D-ribitylamino)uracil + NADP+ <=> 5-Amino-6-(5'-phosphoribosylamino)uracil + NADPH + H+ (R03458, EC 1.1.1.193). Catalysed by diaminohydroxyphosphoribosylaminopyrimidine deaminase / 5-amino-6-(5-phosphoribosylamino)uracil reductase: ribD.
4. 5-Amino-6-(5'-phospho-D-ribitylamino)uracil <=> 5-Amino-6-(1-D-ribitylamino)uracil. Reaction R07280. No gene is listed for this step.
5. New starting compound: D-Ribulose 5-phosphate <=> L-3,4-Dihydroxybutan-2-one 4-phosphate. D-Ribulose 5-phosphate <=> L-3,4-Dihydroxybutan-2-one 4-phosphate + Formate (R07281, EC 4.1.99.12). Catalysed by 3,4-dihydroxy 2-butanone 4-phosphate synthase / GTP cyclohydrolase II: ribBA.
6. 5-Amino-6-(1-D-ribitylamino)uracil + L-3,4-Dihydroxybutan-2-one 4-phosphate <=> 6,7-Dimethyl-8-(D-ribityl)lumazine. 5-Amino-6-(1-D-ribitylamino)uracil + L-3,4-Dihydroxybutan-2-one 4-phosphate <=> 6,7-Dimethyl-8-(D-ribityl)lumazine + 2 H2O + Orthophosphate (R04457, EC 2.5.1.78). Catalysed by 6,7-dimethyl-8-ribityllumazine synthase: ribE (GEAMG1_2228).
7. 6,7-Dimethyl-8-(D-ribityl)lumazine <=> Riboflavin. 2 6,7-Dimethyl-8-(D-ribityl)lumazine <=> Riboflavin + 5-Amino-6-(1-D-ribitylamino)uracil (R00066, EC 2.5.1.9). Catalysed by riboflavin synthase: ribE (GEAMG1_1415).
8. Riboflavin <=> FMN. ATP + Riboflavin <=> ADP + FMN (R00549, EC 2.7.1.26). Catalysed by riboflavin kinase / FMN adenylyltransferase: GEAMG1_1705.
9. FMN <=> FAD. ATP + FMN <=> Diphosphate + FAD (R00161, EC 2.7.7.2). Catalysed by riboflavin kinase / FMN adenylyltransferase: GEAMG1_1705.

[Reaction sequence 44]
1. ADP <=> dADP. dADP + Thioredoxin disulfide + H2O <=> Thioredoxin + ADP (R02017, EC 1.17.4.1). Catalysed by ribonucleoside-diphosphate reductase alpha chain: GEAMG1_1305.
2. dADP <=> dATP. ATP + dADP <=> ADP + dATP (R01137, EC 2.7.4.6). Catalysed by nucleoside-diphosphate kinase: ndk.
3. New starting compound: GDP <=> dGDP. dGDP + Thioredoxin disulfide + H2O <=> GDP + Thioredoxin (R02019, EC 1.17.4.1). Catalysed by ribonucleoside-diphosphate reductase alpha chain: GEAMG1_1305.
4. dGDP <=> dGTP. ATP + dGDP <=> ADP + dGTP (R01857, EC 2.7.4.6). Catalysed by nucleoside-diphosphate kinase: ndk.
5. New starting compound: CDP <=> dCDP. dCDP + Thioredoxin disulfide + H2O <=> Thioredoxin + CDP (R02024, EC 1.17.4.1). Catalysed by ribonucleoside-diphosphate reductase alpha chain: GEAMG1_1305.
6. dCDP <=> dCTP. ATP + dCDP <=> ADP + dCTP (R02326, EC 2.7.4.6). Catalysed by nucleoside-diphosphate kinase: ndk.
7. New starting compound: UDP <=> dUDP. dUDP + Thioredoxin disulfide + H2O <=> Thioredoxin + UDP (R02018, EC 1.17.4.1). Catalysed by ribonucleoside-diphosphate reductase alpha chain: GEAMG1_1305.
8. dUDP <=> dUTP. ATP + dUDP <=> ADP + dUTP (R02331, EC 2.7.4.6). Catalysed by nucleoside-diphosphate kinase: ndk.

[Reaction sequence 45 (genes listed for only part of it)]
1. D-Glyceraldehyde 3-phosphate + Pyruvate <=> 1-Deoxy-D-xylulose 5-phosphate. Pyruvate + D-Glyceraldehyde 3-phosphate <=> 1-Deoxy-D-xylulose 5-phosphate + CO2 (R05636, EC 2.2.1.7). Catalysed by 1-deoxy-D-xylulose-5-phosphate synthase: dxs (GEAMG1_0843), dxs (GEAMG1_1779).
2. 1-Deoxy-D-xylulose 5-phosphate <=> 2-C-Methyl-D-erythritol 4-phosphate. 2-C-Methyl-D-erythritol 4-phosphate + NADP+ <=> 1-Deoxy-D-xylulose 5-phosphate + NADPH + H+ (R05688, EC 1.1.1.267). Catalysed by 1-deoxy-D-xylulose-5-phosphate reductoisomerase: dxr (GEAMG1_1010).
3. 2-C-Methyl-D-erythritol 4-phosphate <=> 4-(Cytidine 5'-diphospho)-2-C-methyl-D-erythritol. 2-C-Methyl-D-erythritol 4-phosphate + CTP <=> 4-(Cytidine 5'-diphospho)-2-C-methyl-D-erythritol + Diphosphate (R05633, EC 2.7.7.60). Catalysed by 2-C-methyl-D-erythritol 4-phosphate cytidylyltransferase: ispD (GEAMG1_0615).
4. 4-(Cytidine 5'-diphospho)-2-C-methyl-D-erythritol <=> 2-Phospho-4-(cytidine 5'-diphospho)-2-C-methyl-D-erythritol. 4-(Cytidine 5'-diphospho)-2-C-methyl-D-erythritol + ATP <=> 2-Phospho-4-(cytidine 5'-diphospho)-2-C-methyl-D-erythritol + ADP (R05634, EC 2.7.1.148). Catalysed by 4-diphosphocytidyl-2-C-methyl-D-erythritol kinase: ispE (GEAMG1_1146).
5. 2-Phospho-4-(cytidine 5'-diphospho)-2-C-methyl-D-erythritol <=> 2-C-Methyl-D-erythritol 2,4-cyclodiphosphate. 2-Phospho-4-(cytidine 5'-diphospho)-2-C-methyl-D-erythritol <=> 2-C-Methyl-D-erythritol 2,4-cyclodiphosphate + CMP (R05637, EC 4.6.1.12). Catalysed by 2-C-methyl-D-erythritol 2,4-cyclodiphosphate synthase: ispF (GEAMG1_2449).
6. 2-C-Methyl-D-erythritol 2,4-cyclodiphosphate <=> 1-Hydroxy-2-methyl-2-butenyl 4-diphosphate. 2-C-Methyl-D-erythritol 2,4-cyclodiphosphate + 2 Reduced ferredoxin <=> 1-Hydroxy-2-methyl-2-butenyl 4-diphosphate + H2O + 2 Oxidized ferredoxin (R08689, EC 1.17.7.1). Catalysed by (E)-4-hydroxy-3-methylbut-2-enyl-diphosphate synthase: ispG (GEAMG1_1325). Alternatively: 1-Hydroxy-2-methyl-2-butenyl 4-diphosphate + H2O + Oxidized flavodoxin <=> 2-C-Methyl-D-erythritol 2,4-cyclodiphosphate + Reduced flavodoxin (R10859, EC 1.17.7.3). Catalysed by (E)-4-hydroxy-3-methylbut-2-enyl-diphosphate synthase: ispG.
7. 1-Hydroxy-2-methyl-2-butenyl 4-diphosphate <=> Isopentenyl diphosphate. 1-Hydroxy-2-methyl-2-butenyl 4-diphosphate + 2 Reduced ferredoxin + 2 H+ <=> Isopentenyl diphosphate + 2 Oxidized ferredoxin + H2O (R05884, EC 1.17.7.4). Catalysed by 4-hydroxy-3-methylbut-2-en-1-yl diphosphate reductase: ispH (GEAMG1_1289).
8. Isopentenyl diphosphate <=> Dimethylallyl diphosphate. Reaction R01123. No gene is listed for this step.

[Reaction sequence 46 (genes listed for only part of it)]
1. L-Glutamyl-tRNA(Glu) <=> (S)-4-Amino-5-oxopentanoate. Reaction R04109 (hemA), as in step 2 of reaction sequence 42.
2. (S)-4-Amino-5-oxopentanoate <=> 5-Aminolevulinate. Reaction R02272 (hemL), as in step 3 of reaction sequence 42.
3. 5-Aminolevulinate <=> Porphobilinogen. Reaction R00036 (hemB), as in step 4 of reaction sequence 42.
4. Porphobilinogen <=> Hydroxymethylbilane. Reaction R00084 (hemC), as in step 5 of reaction sequence 42.
5. Hydroxymethylbilane <=> Uroporphyrinogen III. Reaction R03165 (GEAMG1_2534), as in step 6 of reaction sequence 42.
6. Uroporphyrinogen III <=> Coproporphyrinogen III. Reaction R03197 (hemE), as in step 7 of reaction sequence 42.
7. Coproporphyrinogen III <=> Coproporphyrin III. Coproporphyrinogen III + 3 Oxygen <=> Coproporphyrin III + 3 Hydrogen peroxide (R04178, EC 1.3.3.15). Catalysed by protoporphyrinogen/coproporphyrinogen III oxidase: GEAMG1_2529.
8. Coproporphyrin III <=> Fe-coproporphyrin III. Fe-coproporphyrin III + 2 H+ <=> Coproporphyrin III + Fe2+ (R11329, EC 4.99.1.9). Catalysed by protoporphyrin/coproporphyrin ferrochelatase: hemH.
9. Fe-coproporphyrin III <=> Heme. Reaction R11522. No gene is listed for this step.

[Reaction sequence 47 (genes listed for only part of it)]
1. L-Aspartate <=> 4-Phospho-L-aspartate. Reaction R00480 (lysC), as in step 1 of reaction sequence 8.
2. 4-Phospho-L-aspartate <=> L-Aspartate 4-semialdehyde. Reaction R02291 (asd), as in step 2 of reaction sequence 8.
3. L-Aspartate 4-semialdehyde <=> L-Homoserine. L-Homoserine + NAD+ <=> L-Aspartate 4-semialdehyde + NADH + H+ (R01773, EC 1.1.1.3). Catalysed by homoserine dehydrogenase: hom (GEAMG1_2230). Alternatively: L-Homoserine + NADP+ <=> L-Aspartate 4-semialdehyde + NADPH + H+ (R01775, EC 1.1.1.3). Catalysed by homoserine dehydrogenase: hom.
4. L-Homoserine <=> O-Succinyl-L-homoserine. Succinyl-CoA + L-Homoserine <=> CoA + O-Succinyl-L-homoserine (R01777, EC 2.3.1.46). Catalysed by homoserine O-acetyltransferase/O-succinyltransferase: metXA (GEAMG1_2451).
5. O-Succinyl-L-homoserine <=> L-Cystathionine. Reaction R03260. No gene is listed for this step.
6. From the product of step 3: L-Homoserine <=> O-Phospho-L-homoserine. Reaction R01771. No gene is listed for this step.
7. O-Phospho-L-homoserine <=> L-Cystathionine. Reaction R13363. No gene is listed for this step.
8. L-Cystathionine <=> L-Homocysteine. L-Cystathionine + H2O <=> L-Homocysteine + Ammonia + Pyruvate (R01286, EC 4.4.1.13). Catalysed by cysteine-S-conjugate beta-lyase: metB (GEAMG1_2755), mccB (GEAMG1_2756).
9. L-Homocysteine <=> L-Methionine. 5-Methyltetrahydrofolate + L-Homocysteine <=> Tetrahydrofolate + L-Methionine (R00946, EC 2.1.1.13). Catalysed by 5-methyltetrahydrofolate--homocysteine methyltransferase: GEAMG1_0234.

[Reaction sequence 48 (genes listed for only part of it)]
1. Sulfur-carrier protein <=> Adenylyl-[sulfur-carrier protein]. Sulfur-carrier protein + ATP <=> Adenylyl-[sulfur-carrier protein] + Diphosphate (R07459, EC 2.7.7.73). Catalysed by sulfur carrier protein ThiS adenylyltransferase: GEAMG1_2754.
2. Adenylyl-[sulfur-carrier protein] <=> Thiocarboxy-[sulfur-carrier protein]. Reaction R07461. No gene is listed for this step.
3. New starting compound: L-Tyrosine <=> Iminoglycine. Reaction R10246. No gene is listed for this step.
4. 1-Deoxy-D-xylulose 5-phosphate + Iminoglycine + Thiocarboxy-[sulfur-carrier protein] <=> 2-[(2R,5Z)-2-Carboxy-4-methylthiazol-5(2H)-ylidene]ethyl phosphate. 1-Deoxy-D-xylulose 5-phosphate + Iminoglycine + Thiocarboxy-[sulfur-carrier protein] <=> 2-[(2R,5Z)-2-Carboxy-4-methylthiazol-5(2H)-ylidene]ethyl phosphate + Sulfur-carrier protein + 2 H2O (R10247, EC 2.8.1.10). Catalysed by thiazole synthase: thiG (GEAMG1_0039).
5. 2-[(2R,5Z)-2-Carboxy-4-methylthiazol-5(2H)-ylidene]ethyl phosphate <=> 2-(2-Carboxy-4-methylthiazol-5-yl)ethyl phosphate. Reaction R09977. No gene is listed for this step.
6. New starting compound: Aminoimidazole ribotide <=> 4-Amino-2-methyl-5-(phosphooxymethyl)pyrimidine. Aminoimidazole ribotide + S-Adenosyl-L-methionine <=> 4-Amino-2-methyl-5-(phosphooxymethyl)pyrimidine + 5'-Deoxyadenosine + L-Methionine + Formate + CO (R03472, EC 4.1.99.17). Catalysed by phosphomethylpyrimidine synthase: thiC (GEAMG1_0306).
7. 4-Amino-2-methyl-5-(phosphooxymethyl)pyrimidine <=> 4-Amino-5-hydroxymethyl-2-methylpyrimidine diphosphate. ATP + 4-Amino-2-methyl-5-(phosphooxymethyl)pyrimidine <=> ADP + 4-Amino-5-hydroxymethyl-2-methylpyrimidine diphosphate (R04509, EC 2.7.4.7). Catalysed by hydroxymethylpyrimidine kinase / phosphomethylpyrimidine kinase / thiamine-phosphate diphosphorylase: thiDE (GEAMG1_0305).
8. 4-Amino-5-hydroxymethyl-2-methylpyrimidine diphosphate + 2-(2-Carboxy-4-methylthiazol-5-yl)ethyl phosphate <=> Thiamin monophosphate. 4-Amino-5-hydroxymethyl-2-methylpyrimidine diphosphate + 2-(2-Carboxy-4-methylthiazol-5-yl)ethyl phosphate <=> Thiamin monophosphate + Diphosphate + CO2 (R10712, EC 2.5.1.3). Catalysed by thiamine-phosphate pyrophosphorylase: thiE (GEAMG1_0038); hydroxymethylpyrimidine kinase / phosphomethylpyrimidine kinase / thiamine-phosphate diphosphorylase: thiDE.
9. Thiamin monophosphate <=> Thiamin diphosphate. ATP + Thiamin monophosphate <=> ADP + Thiamin diphosphate (R00617, EC 2.7.4.16). Catalysed by thiamine-monophosphate kinase: thiL (GEAMG1_1931).

[Reaction sequence 49]
1. L-Glutamine <=> Carbamoyl phosphate. 2 ATP + L-Glutamine + HCO3- + H2O <=> 2 ADP + Orthophosphate + L-Glutamate + Carbamoyl phosphate (R00575, EC 6.3.5.5). Catalysed by carbamoyl-phosphate synthase large subunit: carB (GEAMG1_1435), carB (GEAMG1_1436); carbamoyl-phosphate synthase small subunit: carA (GEAMG1_1439).
2. Carbamoyl phosphate <=> N-Carbamoyl-L-aspartate. Carbamoyl phosphate + L-Aspartate <=> Orthophosphate + N-Carbamoyl-L-aspartate (R01397, EC 2.1.3.2). Catalysed by aspartate carbamoyltransferase catalytic subunit: pyrB (GEAMG1_1442).
3. N-Carbamoyl-L-aspartate <=> (S)-Dihydroorotate. (S)-Dihydroorotate + H2O <=> N-Carbamoyl-L-aspartate (R01993, EC 3.5.2.3). Catalysed by dihydroorotase: pyrC (GEAMG1_1441).
4. (S)-Dihydroorotate <=> Orotate. (S)-Dihydroorotate + NAD+ <=> Orotate + H+ + NADH (R01869, EC 1.3.1.14). Catalysed by dihydroorotate dehydrogenase electron transfer subunit: pyrK (GEAMG1_2085); dihydroorotate dehydrogenase (NAD+) catalytic subunit: pyrD (GEAMG1_2084).
5. Orotate + 5-Phospho-alpha-D-ribose 1-diphosphate <=> Orotidine 5'-phosphate. Orotidine 5'-phosphate + Diphosphate <=> Orotate + 5-Phospho-alpha-D-ribose 1-diphosphate (R01870, EC 2.4.2.10). Catalysed by orotate phosphoribosyltransferase: pyrE (GEAMG1_1280).
6. Orotidine 5'-phosphate <=> UMP. Orotidine 5'-phosphate <=> UMP + CO2 (R00965, EC 4.1.1.23). Catalysed by orotidine-5'-phosphate decarboxylase: pyrF (GEAMG1_1675).

[Reaction sequence 50]
1. UDP <=> dUDP. Reaction R02018 (GEAMG1_1305), as in step 7 of reaction sequence 44.
2. dUDP <=> dUTP. Reaction R02331 (ndk), as in step 8 of reaction sequence 44.
3. dUTP <=> dUMP. dUTP + H2O <=> dUMP + Diphosphate (R02100, EC 3.6.1.23). Catalysed by dUTP diphosphatase: dut (GEAMG1_1960).
4. dUMP <=> dTMP. 5,10-Methylenetetrahydrofolate + dUMP + NADPH + H+ <=> Tetrahydrofolate + dTMP + NADP+ (R06613, EC 2.1.1.148). Catalysed by thymidylate synthase (FAD): thyX (GEAMG1_2015).
5. dTMP <=> dTDP. ATP + dTMP <=> ADP + dTDP (R02094, EC 2.7.4.9). Catalysed by dTMP kinase: tmk (GEAMG1_1682), tmk (GEAMG1_2612).
6. dTDP <=> dTTP. ATP + dTDP <=> ADP + dTTP (R02093, EC 2.7.4.6). Catalysed by nucleoside-diphosphate kinase: ndk.

[Reaction sequence 51 (genes listed for only part of it)]
1. Uroporphyrinogen III <=> Precorrin 2. Reaction R03194 (GEAMG1_2534), as in step 1 of reaction sequence 39.
2. Precorrin 2 <=> Precorrin 3A. S-Adenosyl-L-methionine + Precorrin 2 <=> S-Adenosyl-L-homocysteine + Precorrin 3A + H+ (R03948, EC 2.1.1.130). Catalysed by precorrin-2/cobalt-factor-2 C20-methyltransferase: GEAMG1_0334.
3. Precorrin 3A <=> Precorrin 3B. Reaction R05217. No gene is listed for this step.
4. Precorrin 3B <=> Precorrin 4. Reaction R05180. No gene is listed for this step.
5. Precorrin 4 <=> Precorrin 5. S-Adenosyl-L-methionine + Precorrin 4 <=> S-Adenosyl-L-homocysteine + Precorrin 5 (R05181, EC 2.1.1.133). Catalysed by precorrin-4/cobalt-precorrin-4 C11-methyltransferase: cbiF.
6. Precorrin 5 <=> Precorrin 6X. Reaction R05219. No gene is listed for this step.
7. Precorrin 6X <=> Precorrin 6Y. Reaction R05150. No gene is listed for this step.
8. Precorrin 6Y <=> Precorrin 8X. 2 S-Adenosyl-L-methionine + Precorrin 6Y <=> 2 S-Adenosyl-L-homocysteine + Precorrin 8X + CO2 (R05149, EC 2.1.1.132). Catalysed by precorrin-6B C5,15-methyltransferase / cobalt-precorrin-6B C5,C15-methyltransferase: cbiET.
9. Precorrin 8X <=> Hydrogenobyrinate (R05177, EC 5.4.99.61). Catalysed by precorrin-8X/cobalt-precorrin-8 methylmutase: cbiC.
10. Hydrogenobyrinate <=> Hydrogenobyrinate a,c diamide. Hydrogenobyrinate + 2 L-Glutamine + 2 ATP + 2 H2O <=> Hydrogenobyrinate a,c diamide + 2 Orthophosphate + 2 L-Glutamate + 2 ADP (R05224, EC 6.3.5.9). Catalysed by cobyrinic acid a,c-diamide synthase: cbiA.
11. Hydrogenobyrinate a,c diamide <=> Cob(II)yrinate a,c diamide. Reaction R05227. No gene is listed for this step.

[Reaction sequence 52 (genes listed for only part of it)]
1. L-Valine <=> 3-Methyl-2-oxobutanoic acid. Reaction R01214 (ilvK), as in step 5 of reaction sequence 3.
2. 3-Methyl-2-oxobutanoic acid <=> 2-Dehydropantoate. 5,10-Methylenetetrahydrofolate + 3-Methyl-2-oxobutanoic acid + H2O <=> Tetrahydrofolate + 2-Dehydropantoate (R01226, EC 2.1.2.11). Catalysed by 3-methyl-2-oxobutanoate hydroxymethyltransferase: panB (GEAMG1_2115).
3. 2-Dehydropantoate <=> (R)-Pantoate. Reaction R02472. No gene is listed for this step.
4. New starting compound: L-Aspartate <=> beta-Alanine. L-Aspartate <=> beta-Alanine + CO2 (R00489, EC 4.1.1.15). Catalysed by glutamate decarboxylase: panP (GEAMG1_2117).
5. (R)-Pantoate + beta-Alanine <=> Pantothenate. ATP + (R)-Pantoate + beta-Alanine <=> AMP + Diphosphate + Pantothenate (R02473, EC 6.3.2.1). Catalysed by pantoate--beta-alanine ligase: panC (GEAMG1_2116).

[Reaction sequence 53]
1. Nitrate <=> Nitrite. Nitrite + Acceptor + H2O <=> Nitrate + Reduced acceptor (R00798, EC 1.7.99.-). Catalysed by nitrate reductase / nitrite oxidoreductase, alpha subunit: narG (GEAMG1_1661); nitrate reductase / nitrite oxidoreductase, beta subunit: narH (GEAMG1_1662); nitrate reductase gamma subunit: narI (GEAMG1_1664); nitrate reductase (cytochrome): napA (GEAMG1_2025). Alternatively: Nitrate + Hydroquinone <=> Nitrite + Quinone + H2O (R09497, EC 1.7.5.1). Catalysed by nitrate reductase / nitrite oxidoreductase, alpha subunit: narG; nitrate reductase / nitrite oxidoreductase, beta subunit: narH; nitrate reductase gamma subunit: narI. Alternatively: 2 Ferrocytochrome + Nitrate <=> 2 Ferricytochrome + Nitrite + H2O (R03071, EC 1.9.6.1). Catalysed by nitrate reductase (cytochrome): napA.
2. Nitrite <=> Ammonia. Ammonia + 2 H2O + 6 Ferricytochrome c <=> Nitrite + 6 Ferrocytochrome c + 6 H+ (R05712, EC 1.7.2.2). Catalysed by nitrite reductase (cytochrome c-552): nir (GEAMG1_2030).

[Reaction sequence 54 (genes listed for only part of it)]
1. AMP <=> IMP. Reaction R00181. No gene is listed for this step.
2. IMP <=> Inosine. IMP + H2O <=> Inosine + Orthophosphate (R01126, EC 3.1.3.5, 3.1.3.-). Catalysed by 5'/3'-nucleotidase: umpG (GEAMG1_0961); GMP/IMP 5'-nucleotidase: GEAMG1_1479.
3. From the substrate of step 1: AMP <=> Adenosine. AMP + H2O <=> Adenosine + Orthophosphate (R00183, EC 3.1.3.5). Catalysed by 5'/3'-nucleotidase: umpG.

Name of this pathway: Metabolic pathways - Trichlorobacter ammonificans
KEGG pathway tamm01100
